Starch and sucrose metabolism in Clostridium pasteurianum GL11
Subsystem of EMBL GEMs Clostridium pasteurianum GL11, a genome-scale metabolic model of Clostridium pasteurianum GL11. It holds 4 reactions and 3 genes.
The model file names no subsystems; reactions are grouped by the subsystem or pathway that their identifiers have in BiGG, VMH, KEGG or MetaCyc, so a group may be only a fragment of its pathway.

reaction | equation | compartment | EC | gene rule | PMID
BGLK: Beta-glucoside kinase | ATP + H2O + Cellobiose => ADP + D-Glucose 6-phosphate + D-Glucose + H+ | cytosol | - | WP_066020081.1 | -
FFSD1r: Beta-fructofuranosidase | H2O + Alpha,alpha'-Trehalose 6-phosphate => D-Fructose + D-Glucose 6-phosphate | cytosol | - | WP_066022151.1 | -
MAL6PG: Maltose 6  phosphate glucosidase | H2O + Maltose 6'-phosphate => D-Glucose 6-phosphate + D-Glucose | cytosol | 3.2.1.122 | WP_066022151.1 | -
MPL: Maltose phosphorylase | Maltose + Phosphate => D-Glucose + Beta D Glucose 1 phosphate | cytosol | 2.4.1.8 | WP_066022280.1 | -

Genes: WP_066020081.1, WP_066022151.1, WP_066022280.1